Path2Models BMID000000140476: Reactions with no subsystem
Organism: Shigella sonnei 53G
21 reactions and 57 genes.

1. succinate:acceptor oxidoreductase, EC 1.3.99.1
   AH2 + fumarate(2-) ⇌ succinate(2-) + an oxidized electron acceptor  (intracellular)
   Genes: SSON53_03600 or SSON53_03605 or SSON53_03610 or SSON53_03615 or SSON53_25080 or SSON53_25085 or SSON53_25090 or SSON53_25095

2. R02508, EC 2.5.1.48
   H(+) + succinate(2-) + cystathionine ⇌ L-cysteine zwitterion + O-succinyl-L-homoserinate(1-)  (intracellular)
   Genes: SSON53_23845

3. O3-acetyl-L-serine:thiosulfate 2-amino-2-carboxyethyltransferase (reducing, L-cysteine-forming), EC 2.5.1.47, 2.5.1.49, 4.2.99.8
   H(+) + thioredoxin + trioxidosulfanidosulfate(1-) + O-acetyl-L-serine zwitterion ⇌ thioredoxin disulfide + acetate + L-cysteine zwitterion + HSO(3)(-)  (intracellular)
   Genes: SSON53_14595 or SSON53_14630

4. citrate oxaloacetate-lyase (forming acetate from the pro-S carboxymethyl group of citrate), EC 4.1.3.6
   citrate ⇌ acetate + oxaloacetate  (intracellular)
   Genes: SSON53_03060 or SSON53_03065 or SSON53_03070 or SSON53_03595

5. methanol:hydrogen-peroxide oxidoreductase, EC 1.11.1.21, 1.11.1.6, 1.11.1.7
   2 H2O + formaldehyde ⇌ methanol + hydrogen peroxide  (intracellular)
   Genes: SSON53_08020 or SSON53_23865

6. R07462, EC 2.7.7.73
   C15814 ⇌ C15815  (intracellular)
   Genes: SSON53_24080

7. R07465
   2-iminoacetate + C15815 + L-tyrosine zwitterion ⇌ 4-methyl-5-(2-phosphonatooxyethyl)thiazole(2-)  (intracellular)
   Genes: SSON53_24070

8. R07464
   4-methyl-5-(2-phosphonatooxyethyl)thiazole(2-) ⇌ C15815 + 1-deoxy-D-xylulose 5-phosphate(2-) + L-tyrosine zwitterion  (intracellular)
   Genes: SSON53_24070 or SSON53_24065

9. Cystathionine L-homocysteine-lyase (deaminating), EC 4.4.1.8
   H2O + cystathionine ⇌ homocysteine zwitterion + NH4(+) + pyruvate  (intracellular)
   Genes: SSON53_08900 or SSON53_18455

10. 2-Acetolactate pyruvate-lyase (carboxylating), EC 2.2.1.6
   pyruvate + 2-Hydroxyethyl-ThPP ⇌ H(+) + 2-acetyllactate + Thiamine diphosphate  (intracellular)
   Genes: SSON53_00445 or SSON53_00450 or SSON53_21390 or SSON53_21395 or SSON53_22655 or SSON53_22660

11. pyruvate:NAD+ 2-oxidoreductase (CoA-acetylating), EC 1.2.1.-, 1.2.1.51, 1.2.4.1, 1.8.1.4, 2.3.1.12
   CoA + pyruvate + NAD(+) ⇌ NADH(2-) + CO(2) + acetyl-CoA(4-)  (intracellular)
   Genes: SSON53_00625 or SSON53_00630 or SSON53_00635 or SSON53_04425 or SSON53_04875 or SSON53_19015 or SSON53_23910

12. Acetyl-CoA:carbon-dioxide ligase (ADP-forming), EC 6.4.1.2
   acetyl-CoA(4-) + Carboxybiotin-carboxyl-carrier protein ⇌ malonyl-CoA(5-) + Holo-[carboxylase]  (intracellular)
   Genes: SSON53_01050 or SSON53_13865 or SSON53_19670 or SSON53_19675

13. biotin-carboxyl-carrier-protein:carbon-dioxide ligase (ADP-forming), EC 6.3.4.14
   ATP + bicarbonate + Holo-[carboxylase] ⇌ Carboxybiotin-carboxyl-carrier protein + ADP + phosphate  (intracellular)
   Genes: SSON53_19675 or SSON53_01050 or SSON53_13865 or SSON53_19670

14. 2-Oxoglutarate dehydrogenase complex, EC 1.2.1.52, 1.2.4.2, 1.8.1.4, 2.3.1.61
   CoA + 2-oxoglutarate + NAD(+) ⇌ NADH(2-) + CO(2) + succinyl-CoA(5-)  (intracellular)
   Genes: SSON53_00635 or SSON53_03625 or SSON53_03630

15. 2-oxoglutarate:[dihydrolipoyllysine-residue succinyltransferase]-lipoyllysine 2-oxidoreductase (decarboxylating, acceptor-succinylating), EC 1.2.4.2
   2 H(+) + 2-oxoglutarate + Enzyme N6-(lipoyl)lysine ⇌ CO(2) + [Dihydrolipoyllysine-residue succinyltransferase] S-succinyldihydrolipoyllysine  (intracellular)
   Genes: SSON53_00635 or SSON53_03625 or SSON53_03630

16. R09094
   H(+) + formate ⇌ CO(2) + H2  (intracellular)
   Genes: SSON53_09640 or SSON53_09645 or SSON53_09650 or SSON53_23335 or SSON53_23340 or SSON53_23345 or SSON53_23350 or SSON53_24645 or SSON53_24650

17. RXN-13158.c, EC 1.1.1.85
   NAD(+) + (2R,3S)-3-isopropylmalate(2-) ⇌ NADH(2-) + CO(2) + 4-methyl-2-oxopentanoate  (intracellular)
   Genes: SSON53_00425

18. L-Histidinol:NAD+ oxidoreductase, EC 1.1.1.23
   3 H(+) + 2 NADH(2-) + L-histidine zwitterion ⇌ L-histidinol(1+) + H2O + 2 NAD(+)  (intracellular)
   Genes: SSON53_12305

19. citrate hydroxymutase, EC 4.2.1.3
   isocitrate(3-) ⇌ citrate  (intracellular)
   Genes: SSON53_00645 or SSON53_04060 or SSON53_11005

20. 3-isopropylmalate dehydratase, EC 4.2.1.33
   (2S)-2-isopropylmalate(2-) ⇌ (2R,3S)-3-isopropylmalate(2-)  (intracellular)
   Genes: SSON53_00420 or SSON53_00415

21. BIOMASS_REACTION
   glycine + L-tyrosine zwitterion + L-aspartate(1-) + L-lysinium(1+) + L-threonine zwitterion + L-isoleucine zwitterion + L-leucine zwitterion + L-valine zwitterion + L-argininium(1+) + L-asparagine zwitterion + glutamate(1-) + L-glutamine zwitterion + L-proline + L-histidine zwitterion + L-alanine zwitterion + L-serine + L-cysteine zwitterion + L-methionine zwitterion + L-phenylalanine + L-tryptophan zwitterion + AMP + GMP(3-) + CMP + UMP(2-) + dAMP + dGMP(2-) + dCMP(2-) + dTMP + glycogen + ATP → ADP + phosphate + biomass  (biomass)